A KEGG organism pathway
Organism: Aminobacter sp. NyZ550 (Prokaryotes > Bacteria > Alphaproteobacteria > Aminobacter)
Derived from the reference map by orthology, which does not show that the pathway is active here.
Only part of this genome's gene assignments is listed here.

Genes:
* ffs (N7E70_027155): signal recognition particle 4.5S RNA [K01983]
* secA (N7E70_008320): preprotein translocase subunit SecA [K03070; EC 7.4.2.8]
* secB (N7E70_003725): preprotein translocase subunit SecB [K03071]
* secE (N7E70_016970): preprotein translocase subunit SecE [K03073]
* secG (N7E70_018775): preprotein translocase subunit SecG [K03075]
* secY (N7E70_017150): preprotein translocase subunit SecY [K03076]
* lepB (N7E70_023050): signal peptidase I [K03100; EC 3.4.21.89]
* lspA (N7E70_001290): signal peptidase II [K03101; EC 3.4.23.36]
* ffh (N7E70_003935): signal recognition particle subunit SRP54 [K03106; EC 3.6.5.4]
* ftsY (N7E70_004540): fused signal recognition particle receptor [K03110]
* tatB (N7E70_016175): sec-independent protein translocase protein TatB [K03117]
* tatC (N7E70_016180): sec-independent protein translocase protein TatC [K03118]
* yajC (N7E70_016210): preprotein translocase subunit YajC [K03210]
* yidC (N7E70_026925): YidC/Oxa1 family membrane protein insertase [K03217]
* secDF (N7E70_016215): SecD/SecF fusion protein [K12257]
* secD (N7E70_029115): SecD/SecF fusion protein [K12257]

The pathway described above: Protein export - Aminobacter sp. NyZ550
KEGG pathway amio03060
Class: Genetic Information Processing > Folding, sorting and degradation
